AGORA2 Clostridioides difficile CD37: Vitamin B6 metabolism
Organism: Clostridioides difficile CD37
9 reactions and 12 genes.

1. 4-Hydroxy-L-threonine synthase (4HTHRS), EC 4.2.3.1
   H2O + O-Phospho-4-hydroxy-L-threonine => 4-Hydroxy-L-threonine + phosphate  (cytosol)
   Genes: WP_009897260.1 or MUI_RS0111000

2. 4-Hydroxy-L-threonine decarboxylase (HTHRDC)
   4-Hydroxy-L-threonine + H+ <=> 3-Aminopropane-1,2-diol + CO2  (cytosol)
   Genes: aspD

3. Erythrose 4-phosphate dehydrogenase (E4PD), EC 1.2.1.72
   D-Erythrose 4-phosphate + H2O + NAD+ <=> 4-Phospho-D-erythronate + 2 H+ + NADH  (cytosol)
   Genes: 1125976.4.573.peg

4. Pyridoxamine Kinase (PYDAMK), EC 2.7.1.35
   ATP + Pyridoxamine => ADP + H+ + Pyridoxamine 5-phosphate  (cytosol)
   Genes: MUI_RS0118770 or (MUI_RS0110995 or thrB)

5. Pyridoxamine 5-Phosphate Oxidase (PYAM5POr), EC 1.4.3.5
   H2O + O2 + Pyridoxamine 5-phosphate => Hydrogen peroxide + Ammonium + Pyridoxal 5-phosphate  (cytosol)
   Genes: WP_032506501.1

6. Pyridoxal Dehydrogenase (PYDXDH), EC 1.2.3.8
   H2O + O2 + Pyridoxal => 4-pyridoxate + Hydrogen peroxide  (cytosol)
   Genes: WP_009902982.1 or KNZ77_RS10210 or WP_011861447.1

7. Pyridoxal Kinase (PYDXK), EC 2.7.1.35
   ATP + Pyridoxal => ADP + H+ + Pyridoxal 5-phosphate  (cytosol)
   Genes: 1125976.4.3594_11.peg

8. Pyridoxine Kinase (PYDXNK), EC 2.7.1.35
   ATP + Pyridoxine => ADP + H+ + Pyridoxine 5-phosphate  (cytosol)
   Genes: MUI_RS0118770 or (MUI_RS0110995 or thrB)

9. pyridoxine 5-phosphate oxidase (anaerboic (PDX5PO2), EC 1.4.3.5
   NAD+ + Pyridoxine 5-phosphate => H+ + NADH + Pyridoxal 5-phosphate  (cytosol)

Genes: WP_009897260.1, MUI_RS0111000, 1125976.4.573.peg, aspD, WP_032506501.1, MUI_RS0118770, MUI_RS0110995, thrB, WP_009902982.1, KNZ77_RS10210, WP_011861447.1, 1125976.4.3594_11.peg